# Aminobenzoate degradation - Paenibacillus polymyxa Sb3-1
KEGG pathway ppoy00627
Organism: Paenibacillus polymyxa Sb3-1 (Prokaryotes > Bacteria > Bacilli > Paenibacillus)
Genes are placed on KEGG's reference pathway by orthology. The organism may not use every step.
Class: Metabolism > Xenobiotics biodegradation and metabolism

Reactions:
  Parathion => Paraoxon. Parathion + [Reduced NADPH---hemoprotein reductase] + Oxygen <=> Paraoxon + [Oxidized NADPH---hemoprotein reductase] + Sulfur + H2O (R05259, EC 1.14.14.1). Catalysed by cytochrome P450 / NADPH-cytochrome P450 reductase: RE92_19680.
  Phenol => 4-Hydroxybenzoate. 4-Hydroxybenzoate <=> Phenol + CO2 (R01238, EC 4.1.1.61). Catalysed by vanillate/4-hydroxybenzoate decarboxylase subunit C: RE92_09795; flavin prenyltransferase: RE92_09800, RE92_22090; 4-hydroxybenzoate decarboxylase subunit C: RE92_16680; vanillate/4-hydroxybenzoate decarboxylase subunit D: RE92_09790.
  Benzamide => Benzoate. Benzamide + H2O <=> Benzoate + Ammonia (R05590, EC 3.5.1.4). Catalysed by amidase: RE92_00140.
  Gallate => 1,2,3-Trihydroxybenzene. Gallate <=> 1,2,3-Trihydroxybenzene + CO2 (R03247, EC 4.1.1.59). Catalysed by gallate decarboxylase subunit D: RE92_18640.
  3-Hydroxy-5-oxohexanoate => 3-Hydroxy-5-oxohexanoyl-CoA. 3-Hydroxy-5-oxohexanoate + Acetyl-CoA <=> 3-Hydroxy-5-oxohexanoyl-CoA + Acetate (R07832, EC 2.8.3.8). Catalysed by acetate CoA/acetoacetate CoA-transferase alpha subunit: RE92_05835; acetate CoA/acetoacetate CoA-transferase beta subunit: RE92_05840.
